A KEGG organism pathway
Organism: Campylobacter ureolyticus (Prokaryotes > Bacteria > Campylobacterota > Campylobacter)
Derived from the reference map by orthology, which does not show that the pathway is active here.

## Reaction sequence 1
(1) Pyruvate => (S)-2-Acetolactate. (S)-2-Acetolactate + CO2 <=> 2 Pyruvate (R00226, EC 2.2.1.6). Catalysed by acetolactate synthase I/II/III large subunit: ilvI (CUREO_0873); acetolactate synthase I/III small subunit: ilvH (CUREO_0872).
(2) (S)-2-Acetolactate <=> 3-Hydroxy-3-methyl-2-oxobutanoic acid (R05071, EC 1.1.1.86). Catalysed by ketol-acid reductoisomerase: ilvC (CUREO_0827).
(3) 3-Hydroxy-3-methyl-2-oxobutanoic acid => (R)-2,3-Dihydroxy-3-methylbutanoate. (R)-2,3-Dihydroxy-3-methylbutanoate + NADP+ <=> 3-Hydroxy-3-methyl-2-oxobutanoic acid + NADPH + H+ (R04440, EC 1.1.1.86). Catalysed by ketol-acid reductoisomerase: ilvC.
- Alternative to steps 2-3: (S)-2-Acetolactate => (R)-2,3-Dihydroxy-3-methylbutanoate. (R)-2,3-Dihydroxy-3-methylbutanoate + NADP+ <=> (S)-2-Acetolactate + NADPH + H+ (R04439, EC 1.1.1.86). Catalysed by ketol-acid reductoisomerase: ilvC.
(4) (R)-2,3-Dihydroxy-3-methylbutanoate => 3-Methyl-2-oxobutanoic acid. (R)-2,3-Dihydroxy-3-methylbutanoate <=> 3-Methyl-2-oxobutanoic acid + H2O (R04441, EC 4.2.1.9). Catalysed by dihydroxy-acid dehydratase: ilvD (CUREO_1665).
(5) 3-Methyl-2-oxobutanoic acid <=> L-Valine. L-Valine + 2-Oxoglutarate <=> 3-Methyl-2-oxobutanoic acid + L-Glutamate (R01214, EC 2.6.1.42). Catalysed by branched-chain amino acid aminotransferase: ilvE (CUREO_0079).
(6) New starting compound: 2-Oxobutanoate => (S)-2-Aceto-2-hydroxybutanoate. Pyruvate + 2-Oxobutanoate <=> (S)-2-Aceto-2-hydroxybutanoate + CO2 (R08648, EC 2.2.1.6). Catalysed by acetolactate synthase I/II/III large subunit: ilvI; acetolactate synthase I/III small subunit: ilvH.
(7) (S)-2-Aceto-2-hydroxybutanoate <=> (R)-3-Hydroxy-3-methyl-2-oxopentanoate (R05069, EC 1.1.1.86). Catalysed by ketol-acid reductoisomerase: ilvC.
(8) (R)-3-Hydroxy-3-methyl-2-oxopentanoate => (R)-2,3-Dihydroxy-3-methylpentanoate. (R)-2,3-Dihydroxy-3-methylpentanoate + NADP+ <=> (R)-3-Hydroxy-3-methyl-2-oxopentanoate + NADPH + H+ (R05068, EC 1.1.1.86). Catalysed by ketol-acid reductoisomerase: ilvC.
(9) (R)-2,3-Dihydroxy-3-methylpentanoate => (S)-3-Methyl-2-oxopentanoic acid. (R)-2,3-Dihydroxy-3-methylpentanoate <=> (S)-3-Methyl-2-oxopentanoic acid + H2O (R05070, EC 4.2.1.9). Catalysed by dihydroxy-acid dehydratase: ilvD.
(10) (S)-3-Methyl-2-oxopentanoic acid <=> L-Isoleucine. L-Isoleucine + 2-Oxoglutarate <=> (S)-3-Methyl-2-oxopentanoic acid + L-Glutamate (R02199, EC 2.6.1.42). Catalysed by branched-chain amino acid aminotransferase: ilvE.

## Reaction sequence 2
(1) Oxaloacetate + Acetyl-CoA => Citrate. Citrate + CoA <=> Acetyl-CoA + H2O + Oxaloacetate (R00351, EC 2.3.3.1). Catalysed by citrate synthase: gltA (CUREO_0206).
(2) Citrate => Isocitrate. Citrate <=> cis-Aconitate + H2O (R01325, EC 4.2.1.3). Catalysed by aconitate hydratase 2 / 2-methylisocitrate dehydratase: acnB (CUREO_0859). Then: Isocitrate <=> cis-Aconitate + H2O (R01900, EC 4.2.1.3). Catalysed by aconitate hydratase 2 / 2-methylisocitrate dehydratase: acnB. Alternatively: Citrate <=> Isocitrate (R01324, EC 4.2.1.3). Catalysed by aconitate hydratase 2 / 2-methylisocitrate dehydratase: acnB.
(3) Isocitrate => 2-Oxoglutarate. Isocitrate + NADP+ <=> Oxalosuccinate + NADPH + H+ (R01899, EC 1.1.1.42). Catalysed by isocitrate dehydrogenase: icd (CUREO_0776). Then: Oxalosuccinate <=> 2-Oxoglutarate + CO2 (R00268, EC 1.1.1.42). Catalysed by isocitrate dehydrogenase: icd. Alternatively: Isocitrate + NADP+ <=> 2-Oxoglutarate + CO2 + NADPH + H+ (R00267, EC 1.1.1.42). Catalysed by isocitrate dehydrogenase: icd.

## Reaction sequence 3
(1) L-Glutamate => N-Acetyl-L-glutamate. Acetyl-CoA + L-Glutamate <=> CoA + N-Acetyl-L-glutamate (R00259, EC 2.3.1.1). Catalysed by amino-acid N-acetyltransferase: CUREO_0923; glutamate N-acetyltransferase / amino-acid N-acetyltransferase: argJ (CUREO_1204).
(2) N-Acetyl-L-glutamate => N-Acetyl-L-glutamate 5-phosphate. ATP + N-Acetyl-L-glutamate <=> ADP + N-Acetyl-L-glutamate 5-phosphate (R02649, EC 2.7.2.8). Catalysed by acetylglutamate kinase: argB (CUREO_1009).
(3) N-Acetyl-L-glutamate 5-phosphate => N-Acetyl-L-glutamate 5-semialdehyde. N-Acetyl-L-glutamate 5-semialdehyde + Orthophosphate + NADP+ <=> N-Acetyl-L-glutamate 5-phosphate + NADPH + H+ (R03443, EC 1.2.1.38). Catalysed by N-acetyl-gamma-glutamyl-phosphate reductase: argC (CUREO_1472).
(4) N-Acetyl-L-glutamate 5-semialdehyde => N-Acetylornithine. N-Acetylornithine + 2-Oxoglutarate <=> N-Acetyl-L-glutamate 5-semialdehyde + L-Glutamate (R02283, EC 2.6.1.11). Catalysed by acetylornithine/N-succinyldiaminopimelate aminotransferase: argD (CUREO_1023).
(5) N-Acetylornithine => L-Ornithine. N-Acetylornithine + L-Glutamate <=> L-Ornithine + N-Acetyl-L-glutamate (R02282, EC 2.3.1.35). Catalysed by glutamate N-acetyltransferase / amino-acid N-acetyltransferase: argJ.

## Reaction sequence 4
(1) 3-Methyl-2-oxobutanoic acid + Acetyl-CoA => alpha-Isopropylmalate. alpha-Isopropylmalate + CoA <=> Acetyl-CoA + 3-Methyl-2-oxobutanoic acid + H2O (R01213, EC 2.3.3.13). Catalysed by 2-isopropylmalate synthase: CUREO_0643, leuA (CUREO_1363).
(2) alpha-Isopropylmalate => (2R,3S)-3-Isopropylmalate. alpha-Isopropylmalate <=> 2-Isopropylmaleate + H2O (R03968, EC 4.2.1.33). Catalysed by 3-isopropylmalate/(R)-2-methylmalate dehydratase large subunit: leuC (CUREO_1418); 3-isopropylmalate/(R)-2-methylmalate dehydratase small subunit: leuD (CUREO_1038). Then: (2R,3S)-3-Isopropylmalate <=> 2-Isopropylmaleate + H2O (R04001, EC 4.2.1.33). Catalysed by 3-isopropylmalate/(R)-2-methylmalate dehydratase large subunit: leuC; 3-isopropylmalate/(R)-2-methylmalate dehydratase small subunit: leuD.
(3) (2R,3S)-3-Isopropylmalate => 4-Methyl-2-oxopentanoate. (2R,3S)-3-Isopropylmalate + NAD+ <=> (2S)-2-Isopropyl-3-oxosuccinate + NADH + H+ (R04426, EC 1.1.1.85). Catalysed by 3-isopropylmalate dehydrogenase: leuB (CUREO_1037). Then: 4-Methyl-2-oxopentanoate + CO2 <=> (2S)-2-Isopropyl-3-oxosuccinate (R01652). Non-enzymatic.

## Reaction sequence 5 (genes listed for only part of it)
(1) Pyruvate => (R)-2-Methylmalate. Reaction R07399. No gene is listed for this step.
(2) (R)-2-Methylmalate => 2-Methylmaleate. (R)-2-Methylmalate <=> 2-Methylmaleate + H2O (R03896, EC 4.2.1.35). Catalysed by 3-isopropylmalate/(R)-2-methylmalate dehydratase large subunit: leuC; 3-isopropylmalate/(R)-2-methylmalate dehydratase small subunit: leuD.
(3) 2-Methylmaleate => D-erythro-3-Methylmalate. 2-Methylmaleate + H2O <=> D-erythro-3-Methylmalate (R03898, EC 4.2.1.35). Catalysed by 3-isopropylmalate/(R)-2-methylmalate dehydratase large subunit: leuC; 3-isopropylmalate/(R)-2-methylmalate dehydratase small subunit: leuD.
(4) D-erythro-3-Methylmalate => 2-Oxobutanoate. 2-Oxobutanoate + CO2 + NADH + H+ <=> D-erythro-3-Methylmalate + NAD+ (R00994, EC 1.1.1.85). Catalysed by 3-isopropylmalate dehydrogenase: leuB.

## Further reactions
- L-Aspartate => 4-Phospho-L-aspartate. ATP + L-Aspartate <=> ADP + 4-Phospho-L-aspartate (R00480, EC 2.7.2.4). Catalysed by aspartate kinase: lysC (CUREO_0807).
- 4-Phospho-L-aspartate => L-Aspartate 4-semialdehyde. L-Aspartate 4-semialdehyde + Orthophosphate + NADP+ <=> 4-Phospho-L-aspartate + NADPH + H+ (R02291, EC 1.2.1.11). Catalysed by aspartate-semialdehyde dehydrogenase: asd (CUREO_0969).
- Links 2-Oxoglutarate + L-Phenylalanine and L-Glutamate + Phenylpyruvate. L-Phenylalanine + 2-Oxoglutarate <=> Phenylpyruvate + L-Glutamate (R00694, EC 2.6.1.1). Catalysed by aspartate aminotransferase: aspB (CUREO_0615).
- Links 2-Oxoglutarate + L-Tyrosine and L-Glutamate + 3-(4-Hydroxyphenyl)pyruvate. L-Tyrosine + 2-Oxoglutarate <=> 3-(4-Hydroxyphenyl)pyruvate + L-Glutamate (R00734, EC 2.6.1.1). Catalysed by aspartate aminotransferase: aspB.
- 2-Oxoglutarate => Succinyl-CoA. 2 Reduced ferredoxin + Succinyl-CoA + CO2 + 2 H+ <=> 2 Oxidized ferredoxin + 2-Oxoglutarate + CoA (R01197, EC 1.2.7.11, 1.2.7.3). Catalysed by 2-oxoglutarate/2-oxoacid ferredoxin oxidoreductase subunit alpha: oorA (CUREO_0781); 2-oxoglutarate/2-oxoacid ferredoxin oxidoreductase subunit beta: oorB (CUREO_0782); 2-oxoglutarate ferredoxin oxidoreductase subunit delta: oorD (CUREO_0780); 2-oxoglutarate ferredoxin oxidoreductase subunit gamma: oorC (CUREO_0783).
- Pyruvate => Acetyl-CoA. 2 Reduced ferredoxin + Acetyl-CoA + CO2 + 2 H+ <=> 2 Oxidized ferredoxin + Pyruvate + CoA (R01196, EC 1.2.7.1, 1.2.7.11). Catalysed by 2-oxoglutarate/2-oxoacid ferredoxin oxidoreductase subunit alpha: oorA; 2-oxoglutarate/2-oxoacid ferredoxin oxidoreductase subunit beta: oorB; pyruvate-ferredoxin/flavodoxin oxidoreductase: por (CUREO_0514).
- Pyruvate => Acetyl-CoA. Pyruvate + CoA + Oxidized flavodoxin <=> Acetyl-CoA + CO2 + Reduced flavodoxin (R10866, EC 1.2.8.1). Catalysed by pyruvate-ferredoxin/flavodoxin oxidoreductase: por.
- 2-Oxobutanoate <=> (S)-2-Aminobutanoate. (S)-2-Aminobutanoate + 2-Oxoglutarate <=> 2-Oxobutanoate + L-Glutamate (R10991, EC 2.6.1.42). Catalysed by branched-chain amino acid aminotransferase: ilvE.
- Oxaloacetate <=> L-Aspartate. L-Aspartate + 2-Oxoglutarate <=> Oxaloacetate + L-Glutamate (R00355, EC 2.6.1.1). Catalysed by aspartate aminotransferase: aspB.
- alpha-Isopropylmalate => (2R,3S)-3-Isopropylmalate. (2R,3S)-3-Isopropylmalate <=> alpha-Isopropylmalate (R10170, EC 4.2.1.33). Catalysed by 3-isopropylmalate/(R)-2-methylmalate dehydratase large subunit: leuC; 3-isopropylmalate/(R)-2-methylmalate dehydratase small subunit: leuD.
- (2R,3S)-3-Isopropylmalate => 4-Methyl-2-oxopentanoate. (2R,3S)-3-Isopropylmalate + NAD+ <=> 4-Methyl-2-oxopentanoate + CO2 + NADH + H+ (R10052, EC 1.1.1.85). Catalysed by 3-isopropylmalate dehydrogenase: leuB.
- 4-Methyl-2-oxopentanoate <=> L-Leucine. L-Leucine + 2-Oxoglutarate <=> 4-Methyl-2-oxopentanoate + L-Glutamate (R01090, EC 2.6.1.42). Catalysed by branched-chain amino acid aminotransferase: ilvE.
- 2-(2'-Methylthio)ethylmalic acid <=> 3-(2'-Methylthio)ethylmalic acid (R08620, EC 4.2.1.170). Catalysed by 3-isopropylmalate/(R)-2-methylmalate dehydratase large subunit: leuC.
- Links 2-Oxo-5-methylthiopentanoic acid and Homomethionine. 2-Oxo-5-methylthiopentanoic acid + L-Amino acid <=> Homomethionine + 2-Oxo acid (R08622, EC 2.6.1.-). Catalysed by branched-chain amino acid aminotransferase: ilvE.
- 2-(3'-Methylthio)propylmalic acid <=> 3-(3'-Methylthio)propylmalic acid (R08624, EC 4.2.1.170). Catalysed by 3-isopropylmalate/(R)-2-methylmalate dehydratase large subunit: leuC.
- Links 2-Oxo-6-methylthiohexanoic acid and Dihomomethionine. 2-Oxo-6-methylthiohexanoic acid + L-Amino acid <=> Dihomomethionine + 2-Oxo acid (R08626, EC 2.6.1.-). Catalysed by branched-chain amino acid aminotransferase: ilvE.
- 2-(4'-Methylthio)butylmalic acid <=> 3-(4'-Methylthio)butylmalic acid (R08628, EC 4.2.1.170). Catalysed by 3-isopropylmalate/(R)-2-methylmalate dehydratase large subunit: leuC.
- 2-(5'-Methylthio)pentylmalic acid <=> 3-(5'-Methylthio)pentylmalic acid (R08634, EC 4.2.1.170). Catalysed by 3-isopropylmalate/(R)-2-methylmalate dehydratase large subunit: leuC.
- 2-(6'-Methylthio)hexylmalic acid <=> 3-(6'-Methylthio)hexylmalic acid (R08641, EC 4.2.1.170). Catalysed by 3-isopropylmalate/(R)-2-methylmalate dehydratase large subunit: leuC.
- 2-(7'-Methylthio)heptylmalic acid <=> 3-(7'-Methylthio)heptylmalic acid (R08645, EC 4.2.1.170). Catalysed by 3-isopropylmalate/(R)-2-methylmalate dehydratase large subunit: leuC.

Name of this pathway: 2-Oxocarboxylic acid metabolism - Campylobacter ureolyticus
KEGG pathway cure01210
Class: Pathway map

2-Oxocarboxylic acids, also called 2-oxo acids and alpha-keto acids, are the most elementary set of metabolites that includes pyruvate (2-oxopropanoate), 2-oxobutanoate, oxaloacetate (2-oxosuccinate) and 2-oxoglutarate. This diagram illustrates the architecture of chain extension and modification reaction modules for 2-oxocarboxylic acids. The chain extension module RM001 is a tricarboxylic pathway where acetyl-CoA derived carbon is used to extend the chain length by one. The chain modification modules RM002 (including RM032) and RM033, together with a reductive amination step (RC00006 or RC00036), generate basic and branched-chain amino acids, respectively. The modification module RM030 is used in the biosynthesis of glucosinolates, a class of plant secondary metabolites, for conversion to oxime followed by addition of thio-glucose moiety. Furthermore, the chain extension from 2-oxoadipate to 2-oxosuberate is followed by coenzyme B biosynthesis in methonogenic archaea.

## Modules complete in this genome
- Valine/isoleucine biosynthesis, pyruvate => valine / 2-oxobutanoate => isoleucine (M00019)
- Ornithine biosynthesis, glutamate => ornithine (M00028)
- Citrate cycle, first carbon oxidation, oxaloacetate => 2-oxoglutarate (M00010)
- Leucine biosynthesis, 2-oxoisovalerate => 2-oxoisocaproate (M00432)
- Pyruvate oxidation, pyruvate => acetyl-CoA (M00307)

## Related pathways
- Citrate cycle (TCA cycle); Arginine biosynthesis; Alanine, aspartate and glutamate metabolism; Glycine, serine and threonine metabolism; Cysteine and methionine metabolism; Valine, leucine and isoleucine biosynthesis; Lysine biosynthesis; Lysine degradation; Pyruvate metabolism; Propanoate metabolism; Methane metabolism
